Pyruvate metabolism in an organism or community that the file does not name
Subsystem of Jol_et_al2012_Yeast_network_EFM_NET_analysis_with_xylose (HaoLuoChalmers/efm), a genome-scale metabolic model of an organism or community that the file does not name. It holds 8 reactions.
The model file names no subsystems; reactions are grouped by the subsystem or pathway that their identifiers have in BiGG, VMH, KEGG or MetaCyc, so a group may be only a fragment of its pathway.

1. Malic enzyme  NADP   mitochondrial (ME2m), EC 1.1.1.40
   h2o + mal-L + nadp <=> co2tot + nadph + pyr  (mitochondrion)

2. L alanine transaminase  mitochondrial (ALATA_Lm), EC 2.6.1.2
   glu-L + pyr <=> akg + ala-L  (mitochondrion)

3. Pyruvate decarboxylase (PYRDC), EC 4.1.1.1
   h2o + h + pyr <=> acald + co2tot  (cytoplasm)

4. Alcohol dehydrogenase (ethanol) (ALCD2x), EC 1.1.1.1, 1.1.1.71
   etoh + nad => acald + h + nadh  (cytoplasm)

5. Acetyl-CoA synthetase (ACS), EC 6.2.1.1
   ac + atp + coa <=> accoa + amp + ppi  (cytoplasm)

6. Acetyl-CoA hydrolase (ACOAH), EC 3.1.2.1
   ac + coa + h => accoa + h2o  (cytoplasm)

7. Aldehyde dehydrogenase  acetylaldehyde  NADP   mitochondrial (ALDD2ym), EC 1.2.1.-, 1.2.1.4, 1.2.1.5
   acald + h2o + nadp <=> ac + 2 h + nadph  (mitochondrion)

8. Acetyl CoA synthetase (ACSm), EC 6.2.1.1
   ac + atp + coa <=> accoa + amp + ppi  (mitochondrion)